One subsystem of E_coli_HM605 (behzadk/ParaGEM), a genome-scale metabolic model of an organism or community that the file does not name: 8 reactions and 10 genes.
The model file names no subsystems; reactions are grouped by the subsystem or pathway that their identifiers have in BiGG, VMH, KEGG or MetaCyc, so a group may be only a fragment of its pathway.

reaction | equation | compartment | EC | gene rule | PMID
Isocitrate lyase | Isocitrate → Glyoxylate + Succinate | cytosol | 4.1.3.1 | EIL81453_1 | -
Malate synthase | Acetyl-CoA + Glyoxylate + H2O → CoA + H+ + L-Malate | cytosol | 2.3.3.9 | EIL73798_1 | -
Malic enzyme (NAD) | L-Malate + NAD+ → CO2 + NADH + Pyruvate | cytosol | 1.1.1.39 | EIL73156_1 | -
Malic enzyme (NADP) | L-Malate + NADP+ → CO2 + NADPH + Pyruvate | cytosol | 1.1.1.40 | EIL70736_1 or EIL70781_1 | -
Inorganic diphosphatase | H2O + Diphosphate → H+ + 2 Phosphate | cytosol | 3.6.1.1 | EIL70707_1 or EIL77887_1 or EIL81920_1 | -
Inorganic triphosphatase | H2O + Inorganic triphosphate → H+ + Phosphate + Diphosphate | cytosol | 3.6.1.25 | EIL70707_1 or EIL77887_1 | -
Phosphoenolpyruvate carboxylase | CO2 + H2O + Phosphoenolpyruvate → H+ + Oxaloacetate + Phosphate | cytosol | 4.1.1.31 | EIL79132_1 | -
Phosphoenolpyruvate carboxykinase | ATP + Oxaloacetate → ADP + CO2 + Phosphoenolpyruvate | cytosol | 4.1.1.49 | EIL79418_1 | -

Genes: EIL81453_1, EIL73798_1, EIL73156_1, EIL70736_1, EIL70781_1, EIL70707_1, EIL77887_1, EIL81920_1, EIL79132_1, EIL79418_1

Subsystem: Anaplerotic Reactions